Thiamine metabolism - Elizabethkingia sp. JS20170427COW
KEGG pathway elt00730
Organism: Elizabethkingia sp. JS20170427COW (Prokaryotes > Bacteria > Bacteroidota > Elizabethkingia)
Genes are placed on KEGG's reference pathway by orthology. The organism may not use every step.
Class: Metabolism > Metabolism of cofactors and vitamins

## Thiamine biosynthesis, prokaryotes, AIR (+ DXP/tyrosine) => TMP/TPP (module M00127, partly present)
Step 1: Sulfur-carrier protein => Adenylyl-[sulfur-carrier protein]. Reaction R07459. No gene is listed for this step.
Step 2: Adenylyl-[sulfur-carrier protein] => Thiocarboxy-[sulfur-carrier protein]. Reaction R07461. No gene is listed for this step.
Step 3: New starting compound: L-Tyrosine => Iminoglycine. L-Tyrosine + S-Adenosyl-L-methionine + Reduced acceptor <=> Iminoglycine + 4-Cresol + 5'-Deoxyadenosine + L-Methionine + Acceptor (R10246, EC 4.1.99.19). Catalysed by 2-iminoacetate synthase: thiH (FGE20_09870).
Step 4: 1-Deoxy-D-xylulose 5-phosphate + Iminoglycine + Thiocarboxy-[sulfur-carrier protein] => 2-[(2R,5Z)-2-Carboxy-4-methylthiazol-5(2H)-ylidene]ethyl phosphate. 1-Deoxy-D-xylulose 5-phosphate + Iminoglycine + Thiocarboxy-[sulfur-carrier protein] <=> 2-[(2R,5Z)-2-Carboxy-4-methylthiazol-5(2H)-ylidene]ethyl phosphate + Sulfur-carrier protein + 2 H2O (R10247, EC 2.8.1.10). Catalysed by thiazole synthase: FGE20_09875.
Step 5: 2-[(2R,5Z)-2-Carboxy-4-methylthiazol-5(2H)-ylidene]ethyl phosphate => 2-(2-Carboxy-4-methylthiazol-5-yl)ethyl phosphate. Reaction R09977. No gene is listed for this step.
Step 6: New starting compound: Aminoimidazole ribotide => 4-Amino-2-methyl-5-(phosphooxymethyl)pyrimidine. Aminoimidazole ribotide + S-Adenosyl-L-methionine <=> 4-Amino-2-methyl-5-(phosphooxymethyl)pyrimidine + 5'-Deoxyadenosine + L-Methionine + Formate + CO (R03472, EC 4.1.99.17). Catalysed by phosphomethylpyrimidine synthase: thiC (FGE20_09895).
Step 7: 4-Amino-2-methyl-5-(phosphooxymethyl)pyrimidine => 4-Amino-5-hydroxymethyl-2-methylpyrimidine diphosphate. ATP + 4-Amino-2-methyl-5-(phosphooxymethyl)pyrimidine <=> ADP + 4-Amino-5-hydroxymethyl-2-methylpyrimidine diphosphate (R04509, EC 2.7.4.7). Catalysed by hydroxymethylpyrimidine/phosphomethylpyrimidine kinase: FGE20_09885, thiD (FGE20_10725).
Step 8: 4-Amino-5-hydroxymethyl-2-methylpyrimidine diphosphate + 2-(2-Carboxy-4-methylthiazol-5-yl)ethyl phosphate => Thiamin monophosphate. 4-Amino-5-hydroxymethyl-2-methylpyrimidine diphosphate + 2-(2-Carboxy-4-methylthiazol-5-yl)ethyl phosphate <=> Thiamin monophosphate + Diphosphate + CO2 (R10712, EC 2.5.1.3). Catalysed by thiamine-phosphate pyrophosphorylase: thiE (FGE20_09880), FGE20_09890, thiE (FGE20_10720).
Step 9: Thiamin monophosphate => Thiamin diphosphate. ATP + Thiamin monophosphate <=> ADP + Thiamin diphosphate (R00617, EC 2.7.4.16). Catalysed by thiamine-monophosphate kinase: thiL (FGE20_04435).

## Thiamine salvage pathway, HMP/HET => TMP (module M00899, partly present)
Step 1: 5-(2-Hydroxyethyl)-4-methylthiazole => 4-Methyl-5-(2-phosphooxyethyl)thiazole. Reaction R04448. No gene is listed for this step.
Step 2: New starting compound: 4-Amino-5-hydroxymethyl-2-methylpyrimidine => 4-Amino-2-methyl-5-(phosphooxymethyl)pyrimidine. ATP + 4-Amino-5-hydroxymethyl-2-methylpyrimidine <=> ADP + 4-Amino-2-methyl-5-(phosphooxymethyl)pyrimidine (R03471, EC 2.7.1.49). Catalysed by hydroxymethylpyrimidine/phosphomethylpyrimidine kinase: FGE20_09885, thiD.
Step 3: 4-Amino-2-methyl-5-(phosphooxymethyl)pyrimidine => 4-Amino-5-hydroxymethyl-2-methylpyrimidine diphosphate. Reaction R04509 (FGE20_09885, thiD), as in step 7 of module M00127.
Step 4: 4-Amino-5-hydroxymethyl-2-methylpyrimidine diphosphate + 4-Methyl-5-(2-phosphooxyethyl)thiazole => Thiamin monophosphate. 4-Amino-5-hydroxymethyl-2-methylpyrimidine diphosphate + 4-Methyl-5-(2-phosphooxyethyl)thiazole <=> Diphosphate + Thiamin monophosphate (R03223, EC 2.5.1.3). Catalysed by thiamine-phosphate pyrophosphorylase: thiE, FGE20_09890.

## Further reactions
Thiamin monophosphate => Thiamine. Thiamin monophosphate + H2O <=> Thiamine + Orthophosphate (R02135, EC 3.1.3.100). Catalysed by ribosome biogenesis GTPase / thiamine phosphate phosphatase: rsgA (FGE20_10760).
Thiamine => Thiamin diphosphate. ATP + Thiamine <=> AMP + Thiamin diphosphate (R00619, EC 2.7.6.2). Catalysed by thiamine pyrophosphokinase: FGE20_02345.
Thiamin diphosphate => Thiamin monophosphate. Thiamin diphosphate + H2O <=> Thiamin monophosphate + Orthophosphate (R00615, EC 3.6.1.-). Catalysed by ribosome biogenesis GTPase / thiamine phosphate phosphatase: rsgA.
Thiamin diphosphate => Thiamin triphosphate. Thiamin diphosphate + ADP <=> Thiamin triphosphate + AMP (R11319, EC 2.7.4.3). Catalysed by adenylate kinase: FGE20_00840.
Thiamine => 4-Amino-5-hydroxymethyl-2-methylpyrimidine + 5-(2-Hydroxyethyl)-4-methylthiazole. Thiamine + H2O <=> 4-Amino-5-hydroxymethyl-2-methylpyrimidine + 5-(2-Hydroxyethyl)-4-methylthiazole + H+ (R02133, EC 3.5.99.2). Catalysed by thiaminase (transcriptional activator TenA): FGE20_10730.
4-Amino-5-aminomethyl-2-methylpyrimidine => 4-Amino-5-hydroxymethyl-2-methylpyrimidine. 4-Amino-5-aminomethyl-2-methylpyrimidine + H2O <=> 4-Amino-5-hydroxymethyl-2-methylpyrimidine + Ammonia (R09993, EC 3.5.99.2). Catalysed by thiaminase (transcriptional activator TenA): FGE20_10730.
[Enzyme]-cysteine + L-Cysteine => [Enzyme]-S-sulfanylcysteine. [Enzyme]-cysteine + L-Cysteine <=> [Enzyme]-S-sulfanylcysteine + L-Alanine (R07460, EC 2.8.1.7). Catalysed by cysteine desulfurase: FGE20_01425.
